One subsystem of KBase model GCF_000212695.1, a genome-scale metabolic model of Cellulomonas fimi ATCC 484: 15 reactions and 12 genes.
The model file names no subsystems; reactions are grouped by the subsystem or pathway that their identifiers have in BiGG, VMH, KEGG or MetaCyc, so a group may be only a fragment of its pathway.

1. L-Tyrosine:2-oxoglutarate aminotransferase, EC 2.6.1.1, 2.6.1.5, 2.6.1.57
   2-Oxoglutarate + L-Tyrosine <-> L-Glutamate + p-hydroxyphenylpyruvate  (cytosol)
   Genes: (CELF_RS14305 and CELF_RS11125 and CELF_RS04940 and CELF_RS03195 and CELF_RS07325) or (CELF_RS08210 and CELF_RS01240)
   KEGG R00734

2. Chorismate hydroxymutase, EC 5.4.4.2, 5.4.99.6
   Chorismate <-> Isochorismate  (cytosol)
   Genes: CELF_RS04680 or CELF_RS04680
   KEGG R01717

3. 2-succinyl-5-enolpyruvyl-6-hydroxy-3-cyclohexene-1-carboxylate synthase, EC 2.2.1.9
   2-Oxoglutarate + H+ + Isochorismate -> CO2 + 2-Succinyl-5-enolpyruvyl-6-hydroxy-3-cyclohexene-1-carboxylate  (cytosol)
   Genes: CELF_RS04670
   KEGG R08165

4. 2-succinyl-6-hydroxy-2,4-cyclohexadiene-1-carboxylate synthase, EC 4.2.99.20
   2-Succinyl-5-enolpyruvyl-6-hydroxy-3-cyclohexene-1-carboxylate -> Pyruvate + SHCHC  (cytosol)
   KEGG R08166

5. (1R,6R)-6-hydroxy-2-succinylcyclohexa-2,4-diene-1-carboxylate hydrolyase (2-succinylbenzoate-forming), EC 4.2.1.113
   SHCHC -> H2O + Succinylbenzoate  (cytosol)
   Genes: CELF_RS04665
   KEGG R04031

6. O-Succinylbenzoate:CoA ligase (AMP-forming), EC 6.2.1.26
   ATP + CoA + Succinylbenzoate -> PPi + AMP + H+ + Succinylbenzoyl-CoA  (cytosol)
   Genes: CELF_RS04635
   KEGG R04030

7. O-Succinylbenzoyl-CoA 1,4-dihydroxy-2-naphthoate-lyase, EC 4.1.3.36
   Succinylbenzoyl-CoA -> CoA + 1-4-Dihydroxy-2-naphthoate  (cytosol)
   Genes: CELF_RS04650
   KEGG R04150

8. 4-(2-carboxyphenyl)-4-oxobutanoyl-CoA dehydratase (cyclizing), EC 4.1.3.36
   H+ + Succinylbenzoyl-CoA -> H2O + 1,4-Dihydroxy-2-naphthoyl-CoA  (cytosol)
   Genes: CELF_RS04650
   KEGG R07263

9. rxn03397_c0, EC 2.1.1.201
   S-Adenosyl-L-methionine + 2-Octaprenyl-6-methoxy-1,4-benzoquinone -> S-Adenosyl-homocysteine + H+ + 2-Octaprenyl-3-methyl-6-methoxy-1,4-benzoquinone  (cytosol)
   KEGG R04990

10. 2-Octaprenyl-3-methyl-6-methoxy-1,4-benzoquinone ,NADPH2:oxygen oxidoreductase, EC 1.14.13.-
   NADPH + O2 + H+ + 2-Octaprenyl-3-methyl-6-methoxy-1,4-benzoquinone -> H2O + NADP + 2-Octaprenyl-3-methyl-5-hydroxy-6-methoxy-1,4-benzoquinone  (cytosol)
   KEGG R06146

11. 3-demethylubiquinone-9 3-o-methyltransferase, EC 2.1.1.64
   S-Adenosyl-L-methionine + 2-Octaprenyl-3-methyl-5-hydroxy-6-methoxy-1,4-benzoquinone -> S-Adenosyl-homocysteine + H+ + Ubiquinone-8  (cytosol)
   KEGG R05614

12. chorismate pyruvate-lyase (4-hydroxybenzoate-forming), EC 4.1.3.40
   Chorismate -> Pyruvate + 4-Hydroxybenzoate  (cytosol)
   KEGG R01302

13. all-trans-octaprenyl-diphosphate:4-hydroxybenzoate 3-octaprenyltransferase, EC 2.5.1.-, 2.5.1.39
   4-Hydroxybenzoate + Farnesylfarnesylgeraniol -> PPi + H+ + 3-Octaprenyl-4-hydroxybenzoate  (cytosol)
   KEGG R05615

14. 3-octaprenyl-4-hydroxybenzoate carboxy-lyase, EC 4.1.1.-
   H+ + 3-Octaprenyl-4-hydroxybenzoate -> CO2 + 2-Octaprenylphenol  (cytosol)
   KEGG R04986

15. S-adenosyl-L-methionine:3-(all-trans-octaprenyl)benzene-1,2-diol 2-O-methyltransferase, EC 2.1.1.222
   S-Adenosyl-L-methionine + 2-Octaprenyl-6-hydroxyphenol -> S-Adenosyl-homocysteine + H+ + 2-Octaprenyl-6-methoxyphenol  (cytosol)
   KEGG R04988

Genes: CELF_RS04650, CELF_RS14305, CELF_RS11125, CELF_RS04940, CELF_RS03195, CELF_RS07325, CELF_RS08210, CELF_RS01240, CELF_RS04670, CELF_RS04635, CELF_RS04680, CELF_RS04665

Subsystem: Ubiquinone and other terpenoid-quinone biosynthesis